One subsystem of EMBL GEMs Eubacterium cellulosolvens 6, a genome-scale metabolic model of Eubacterium cellulosolvens 6: 58 reactions and 48 genes.
The model file names no subsystems; reactions are grouped by the subsystem or pathway that their identifiers have in BiGG, VMH, KEGG or MetaCyc, so a group may be only a fragment of its pathway.

reaction | equation | compartment | EC | gene rule | PMID
Arabinose-5-phosphate isomerase | D-Ribulose 5-phosphate <=> D-Arabinose 5-phosphate | cytosol | 5.3.1.13 | - | -
Arbutin 6-phosphate glucohydrolase | Arbutin 6-phosphate + H2O => D-Glucose 6-phosphate + Hydroquinone | cytosol | 3.2.1.86 | WP_004604540.1 | -
Phosphoglucomutase | D-Glucose 1-phosphate <=> D-Glucose 6-phosphate | cytosol | 5.4.2.5 | WP_004602473.1 or WP_004604108.1 | -
Alcohol dehydrogenase (glycerol) | D-Glyceraldehyde + H+ + NADH <=> Glycerol + NAD+ | cytosol | 1.1.1.72 | WP_004604193.1 | -
Glycerol kinase | ATP + Glycerol => ADP + Glycerol 3-phosphate + H+ | cytosol | 2.7.1.30 | WP_004604029.1 | -
Glycerol-3-phosphate dehydrogenase (NADP) | Glycerol 3-phosphate + NADP+ <=> Dihydroxyacetone phosphate + H+ + NADPH | cytosol | 1.1.1.94 | WP_004602432.1 | -
Tagatose-bisphosphate aldolase | D-Tagatose 1,6-biphosphate <=> Dihydroxyacetone phosphate + Glyceraldehyde 3-phosphate | cytosol | 4.1.2.40 | - | -
Alcohol dehydrogenase (butanol) | NAD+ + Butanol <=> Butanal + H+ + NADH | cytosol | 1.1.1, 1.1.1.- | WP_004604193.1 | -
Allantoate amidohydrolase | Allantoate + 2 H+ + 2 H2O => CO2 + 2 Ammonium + (-)-Ureidoglycolate | cytosol | 3.5.3.9 | - | -
N-acetyl-D-mannosamine kinase | N-Acetyl-D-mannosamine + ATP => N-Acetyl-D-mannosamine 6-phosphate + ADP + H+ | cytosol | 2.7.1.60 | WP_004603644.1 | -
N-acetylmannosamine 6-phosphate epimerase | N-Acetyl-D-mannosamine 6-phosphate <=> N-Acetyl-D-glucosamine 6-phosphate | cytosol | 5.1.3.9 | - | -
L-fucose isomerase | D Arabinose <=> D-Ribulose | cytosol | 5.3.1.3 | WP_004602289.1 | -
6-phospho-beta-glucosidase | H2O + 6pgg c => D-Glucose 6-phosphate + D-Glucose | cytosol | - | WP_004604540.1 | -
3,5-cyclic-nucleotide phosphodiesterase | H2O + Cyclic diguanosine monophosphate => H+ + 5-Phosphoguanylyl(3->5)guanosine | cytosol | - | WP_004602684.1 or WP_004602686.1 or WP_004602692.1 or WP_004603427.1 or WP_004603526.1 or WP_004604549.1 or WP_004604620.1 | -
Beta-fructofuranosidase | H2O + Sucrose 6-phosphate => D-Fructose + D-Glucose 6-phosphate | cytosol | 3.2.1.26 | WP_004602346.1 or WP_004604085.1 or WP_004604209.1 | -
Hexokinase (D-fructose:ATP) | ATP + D-Fructose => ADP + D-Fructose 6-phosphate + H+ | cytosol | 2.7.1.4 | WP_004602543.1 | -
Fructose-1-phosphate kinase | ATP + D-Fructose 1-phosphate => ADP + D-Fructose 1,6-bisphosphate + H+ | cytosol | 2.7.1.56 | WP_004603640.1 | -
A-galactosidase (melibiose) | H2O + Melibiose => D-Galactose + D-Glucose | cytosol | 3.2.1.22 | WP_004602571.1 or WP_004603592.1 | -
Galactokinase | ATP + D-Galactose <=> ADP + Alpha-D-Galactose 1-phosphate + H+ | cytosol | 2.7.1.6 | WP_004603264.1 | -
UDPglucose--hexose-1-phosphate uridylyltransferase | Alpha-D-Galactose 1-phosphate + UDPglucose <=> D-Glucose 1-phosphate + UDPgalactose | cytosol | 2.7.7.12 | - | -
Maltodextrin phosphorylase (maltopentaose) | Maltopentaose + Phosphate <=> D-Glucose 1-phosphate + Maltotetraose | cytosol | 2.4.1.1 | WP_004603669.1 | -
Maltodextrin phosphorylase (maltohexaose) | Maltohexaose + Phosphate <=> D-Glucose 1-phosphate + Maltopentaose | cytosol | 2.4.1.1 | WP_004603669.1 | -
Maltodextrin phosphorylase (maltoheptaose) | Maltoheptaose + Phosphate <=> D-Glucose 1-phosphate + Maltohexaose | cytosol | 2.4.1.1 | WP_004603669.1 | -
Amylomaltase (maltohexaose) | Maltose + Maltohexaose => D-Glucose + Maltoheptaose | cytosol | 2.4.1.25 | WP_004603668.1 | -
Maltodextrin glucosidase (maltoheptaose) | H2O + Maltoheptaose => D-Glucose + Maltohexaose | cytosol | 3.2.1.20 | WP_004603340.1 or WP_004603592.1 | -
Maltodextrin glucosidase (maltohexaose) | H2O + Maltohexaose => D-Glucose + Maltopentaose | cytosol | 3.2.1.20 | WP_004603340.1 or WP_004603592.1 | -
Amylomaltase (maltopentaose) | Maltose + Maltopentaose => D-Glucose + Maltohexaose | cytosol | 2.4.1.25 | WP_004603668.1 | -
Maltodextrin glucosidase (maltopentaose) | H2O + Maltopentaose => D-Glucose + Maltotetraose | cytosol | 3.2.1.74 | WP_004603340.1 or WP_004603592.1 | -
Amylomaltase (maltotetraose) | Maltose + Maltotetraose => D-Glucose + Maltopentaose | cytosol | 2.4.1.25 | WP_004603668.1 | -
Maltodextrin glucosidase (maltotetraose) | H2O + Maltotetraose => D-Glucose + Maltotriose | cytosol | - | WP_004603340.1 or WP_004603592.1 | -
Amylomaltase (maltotriose) | Maltose + Maltotriose => D-Glucose + Maltotetraose | cytosol | 2.4.1.25 | WP_004603668.1 | -
Maltodextrin glucosidase (maltotriose) | H2O + Maltotriose => D-Glucose + Maltose | cytosol | 3.2.1.20 | WP_004603340.1 or WP_004603592.1 | -
UDPglucose 4-epimerase | UDPglucose <=> UDPgalactose | cytosol | 5.1.3.2 | WP_004603263.1 or WP_004604157.1 | -
Galactitol-1-phosphate dehydrogenase | Galactitol 1-phosphate + NAD+ <=> H+ + NADH + D-Tagatose 6-phosphate | cytosol | 1.1.1.251, 1.1.1. | - | -
Phosphofructokinase | ATP + D-Tagatose 6-phosphate => ADP + H+ + D-Tagatose 1,6-biphosphate | cytosol | 2.7.1.56 | WP_004603640.1 or WP_004603943.1 | -
3-hydroxyadipyl-CoA dehydrogenase (NAD+) | (3S)-3-Hydroxyadipyl-CoA + NAD+ <=> H+ + NADH + 3-Oxoadipyl-CoA | cytosol | 1.1.1.35 | - | -
Hydroxypyruvate reductase (NADH) | H+ + Hydroxypyruvate + NADH => (R)-Glycerate + NAD+ | cytosol | 1.1.1.81 | WP_004602965.1 or WP_004603757.1 | -
Ketoinositol reductase | Myo-Inositol + NADP+ <=> H+ + NADPH + 2-Inosose | cytosol | - | - | -
B-galactosidase | H2O + Lactose => D-Galactose + D-Glucose | cytosol | 3.2.1.23 | WP_004603594.1 or WP_004603779.1 | -
Lactaldehyde dehydrogenase | H2O + L-Lactaldehyde + NAD+ => 2 H+ + L-Lactate + NADH | cytosol | 1.2.1.22 | - | -
Lacaldehyde reductase (S-propane-1,2-diol forming) | H+ + L-Lactaldehyde + NADH <=> (S)-Propane-1,2-diol + NAD+ | cytosol | 1.1.1.77 | WP_004604193.1 | -
Methylisocitrate lyase | Methylisocitrate <=> Pyruvate + Succinate | cytosol | 4.1.3.30 | - | -
3-oxoacid CoA-transferase (Succinyl-CoA: 3-methylbutanoate) | Succinyl-CoA + 3-Methylbutanoic acid <=> Succinate + Isovaleryl-CoA | cytosol | - | WP_004603918.1 | -
4-methyl-2-oxopentaoate dehydrogenase (ferredoxin) | 4-Methyl-2-oxopentanoate + CoA + Ferredoxin (oxidized form 4:2) <=> CO2 + H+ + Isovaleryl-CoA + Ferredoxin (reduced form 4:2) | cytosol | - | - | -
Pyruvate synthase | 2-Oxobutanoate + CoA + Ferredoxin (oxidized form 4:2) <=> CO2 + H+ + Propanoyl-CoA + Ferredoxin (reduced form 4:2) | cytosol | - | - | -
2-methylcitrate synthase | H2O + Oxaloacetate + Propanoyl-CoA => 2-Methylcitrate + CoA + H+ | cytosol | 2.3.3.5 | WP_004602449.1 or WP_004603996.1 | -
Phosphate acetyltransferase | Phosphate + Propanoyl-CoA => CoA + Propanoyl phosphate | cytosol | 2.3.1.8 | WP_004602147.1 | -
Propionate kinase | ADP + Propanoyl phosphate <=> ATP + Propionate (n-C3:0) | cytosol | 2.7.2.15 | WP_004602148.1 | -
Acetate-CoA ligase (ADP-forming) | ATP + CoA + Propionate (n-C3:0) => ADP + Phosphate + Propanoyl-CoA | cytosol | 6.2.1.13 | - | -
2-Oxobutanoate formate lyase | 2-Oxobutanoate + CoA => Formate + Propanoyl-CoA | cytosol | 2.3.1.54 | WP_004603524.1 or (WP_004602188.1 and WP_004602189.1) or (WP_004603523.1 and WP_004603524.1) | -
Phenylacetate-CoA ligase | ATP + CoA + Phenylacetic acid => AMP + Phenylacetyl-CoA + Diphosphate | cytosol | 6.2.1.30 | WP_004603487.1 | -
Phosphoglycolate phosphatase | 2-Phosphoglycolate + H2O => Glycolate + Phosphate | cytosol | 3.1.3.18 | WP_004602107.1 or WP_004602452.1 or WP_004603934.1 | -
Glycolate oxidase | 2-Demethylmenaquinone 8 + Glycolate => 2-Demethylmenaquinol 8 + Glyoxylate | cytosol | - | - | -
Phosphomannomutase | D-Mannose 1-phosphate <=> D-Mannose 6-phosphate | cytosol | 5.4.2.8 | WP_004603593.1 | -
Phosphopentomutase | Alpha-D-Ribose 1-phosphate <=> Alpha-D-Ribose 5-phosphate | cytosol | 5.4.2, 5.4.2.2, 5.4.2.7 | WP_004603056.1 | -
Phosphopentomutase 2 (deoxyribose) | 2-Deoxy-D-ribose 1-phosphate <=> 2-Deoxy-D-ribose 5-phosphate | cytosol | 5.4.2.7 | WP_004603056.1 | -
Sucrose hydrolyzing enzyme | H2O + Sucrose => D-Fructose + D-Glucose | cytosol | 3.2.1.48 | WP_004602346.1 or WP_004604209.1 | -
Taurine dioxygenase | 2-Oxoglutarate + O2 + Taurine => Aminoacetaldehyde + CO2 + H+ + Sulfite + Succinate | cytosol | 1.14.11.17 | - | -

Subsystem: Alternate Carbon Metabolism